Histidine metabolism in Ligilactobacillus salivarius
Subsystem of Lactobacillus salivarius strain An63 (Tjmoutinho/Lactobacillus), a genome-scale metabolic model of Ligilactobacillus salivarius. It holds 4 reactions and 4 genes.
The model file names no subsystems; reactions are grouped by the subsystem or pathway that their identifiers have in BiGG, VMH, KEGG or MetaCyc, so a group may be only a fragment of its pathway.

1. N-Formyl-L-aspartate amidohydrolase, EC 3.5.1.15, 3.5.1.8
   H2O + N-Formyl-L-aspartate <=> L-Aspartate + Formate  (cytosol)
   Genes: 1624__SBML_DOTLSBML_DOT__peg_._1744

2. N-Formimino-L-glutamate formiminohydrolase, EC 3.5.3.8
   L-Glutamate + Formamide => H2O + N-Formimino-L-glutamate  (cytosol)
   Genes: 1624__SBML_DOTLSBML_DOT__peg_._162

3. 5-Formiminotetrahydrofolate:L-glutamate N-formiminotransferase, EC 2.1.2.5
   L-Glutamate + 5-Formiminotetrahydrofolate <=> Tetrahydrofolate + N-Formimino-L-glutamate  (cytosol)
   Genes: 1624__SBML_DOTLSBML_DOT__peg_._220

4. D-erythro-1-(Imidazol-4-yl)glycerol 3-phosphate hydro-lyase, EC 4.2.1.19
   D-erythro-imidazol-glycerol-phosphate => H2O + imidazole acetol-phosphate  (cytosol)
   Genes: 1624__SBML_DOTLSBML_DOT__peg_._637

Genes: 1624__SBML_DOTLSBML_DOT__peg_._1744, 1624__SBML_DOTLSBML_DOT__peg_._162, 1624__SBML_DOTLSBML_DOT__peg_._637, 1624__SBML_DOTLSBML_DOT__peg_._220